Beta-alanine metabolism in Helicobacter pylori HP250BSi
Subsystem of AGORA2 Helicobacter pylori HP250BSi, a genome-scale metabolic model of Helicobacter pylori HP250BSi, version 2.01. It holds 5 reactions and 5 genes.
Reactions are grouped by the subsystem they have in other AGORA2 strains.

- 4-Aminobutanal + H2O + NAD+ → 4-Aminobutanoate + 2 H+ + NADH in the cytoplasm. Aminobutyraldehyde Dehydrogenase (EC 1.2.1.-, 1.2.1.19, 1.2.1.3), encoded by WP_001950236.1 or HMPREF1447_RS00405 or WP_001949375.1.
- 4-Aminobutanal + H2O + NADP+ ⇌ 4-Aminobutanoate + 2 H+ + NADPH in the cytoplasm. 4-Aminobutyraldehyde:nad[c]+ oxidoreductase (EC 1.2.1.3), encoded by WP_001950236.1.
- L-aspartate + H+ → beta-alanine + CO2 in the cytoplasm. Aspartate 1-Decarboxylase (EC 4.1.1.11, 4.1.1.15), encoded by 1159075.3.1246.peg.
- Anserine + H2O ⇌ 3-Methylhistidine + beta-alanine in the cytoplasm. beta-Alanyl-N(pai)-methyl-L-histidine hydrolase, encoded by HMPREF1447_RS05600.
- beta-Aminopropion aldehyde + H2O + NAD+ → beta-alanine + 2 H+ + NADH in the cytoplasm. Beta-Aminopropion Aldehyde:NAD+ Oxidoreductase, encoded by WP_001950236.1.